Drug metabolism in Bacillus amyloliquefaciens TA208
Subsystem of AGORA2 Bacillus amyloliquefaciens TA208, a genome-scale metabolic model of Bacillus amyloliquefaciens TA208, version 2.01. It holds 7 reactions and 6 genes.

reaction | equation | compartment | EC | gene rule | PMID
AC5ASAc: 5-aminosalicylic acid acetylation | 5-Aminosalicylic Acid (Mesalamine) + Acetyl-CoA -> N-Acetyl-5-Aminosalicylic Acid + CoA | cytosol | - | 999891.3.3500_48.peg | -
ALKP_R788e: Glycerone Phosphate Phosphohydrolase (Fostamatinib) | O2 [extracellular space] + R788 (Fostamatinib) [extracellular space] -> CO2 [extracellular space] + H+ [cytosol] + phosphate [cytosol] + R406 [extracellular space] | several | - | 999891.3.891.peg | -
CAP_NR: Chloramphenicol Microbiota nitroreduction | Chloramphenicol + H+ + NADPH <-> H2O + NADP+ + Nitrosochloramphenicol | cytosol | - | 999891.3.237.peg or 999891.3.4097.peg or 999891.3.725.peg | -
CZP_NR: Clonazepam Microbiota nitroreduction | Clonazepam + 3 H+ + 3 NADPH <-> 7-Aminoclonazepam + 2 H2O + 3 NADP+ | cytosol | - | 999891.3.237.peg or 999891.3.4097.peg or 999891.3.725.peg | -
DFDCYTDD: Cytidine Deaminase (Gemcitabine) | Gemcitabine + H2O + H+ -> 2,2-Difluorodeoxyuridine + Ammonium | cytosol | - | 999891.3.2580.peg | -
ISNZDAc: 5-aminosalicylic acid acetylation | Acetyl-CoA + Isoniazid <-> N-Acetylisoniazid + CoA | cytosol | - | 999891.3.3500_48.peg | -
NZP_NR: Nitrazepam Microbiota nitroreduction | 3 H+ + 3 NADPH + Nitrazepam, Benzalin, Neozepam <-> 7-Amino Nitrozepam + 2 H2O + 3 NADP+ | cytosol | - | 999891.3.237.peg or 999891.3.4097.peg or 999891.3.725.peg | -

Genes: 999891.3.3500_48.peg, 999891.3.891.peg, 999891.3.237.peg, 999891.3.4097.peg, 999891.3.725.peg, 999891.3.2580.peg